Pathway: Metabolic pathways - Psychrobacter cibarius (part 5 of 7)
KEGG pathway pcia01100
Organism: Psychrobacter cibarius (Prokaryotes > Bacteria > other Gammaproteobacteria > Psychrobacter)
Projected from a reference pathway through KEGG orthologs, so not all of it need apply to this organism.

Thiamine salvage pathway, HMP/HET => TMP (module M00899, partly present):
Step 3: 4-Amino-2-methyl-5-(phosphooxymethyl)pyrimidine <=> 4-Amino-5-hydroxymethyl-2-methylpyrimidine diphosphate. Reaction R04509 (Q6344_01065), as in step 7 of module M00127.
Step 4: 4-Amino-5-hydroxymethyl-2-methylpyrimidine diphosphate + 4-Methyl-5-(2-phosphooxyethyl)thiazole <=> Thiamin monophosphate. 4-Amino-5-hydroxymethyl-2-methylpyrimidine diphosphate + 4-Methyl-5-(2-phosphooxyethyl)thiazole <=> Diphosphate + Thiamin monophosphate (R03223, EC 2.5.1.3). Catalysed by thiamine-phosphate pyrophosphorylase: Q6344_09995.

C10-C20 isoprenoid biosynthesis, bacteria (module M00364, partly present):
Step 1: Dimethylallyl diphosphate + Isopentenyl diphosphate <=> Geranyl diphosphate. Dimethylallyl diphosphate + Isopentenyl diphosphate <=> Diphosphate + Geranyl diphosphate (R01658, EC 2.5.1.1). Catalysed by farnesyl diphosphate synthase: Q6344_13050.
Step 2: Geranyl diphosphate + Isopentenyl diphosphate <=> trans,trans-Farnesyl diphosphate. Geranyl diphosphate + Isopentenyl diphosphate <=> Diphosphate + trans,trans-Farnesyl diphosphate (R02003, EC 2.5.1.10). Catalysed by farnesyl diphosphate synthase: Q6344_13050.
Step 3: trans,trans-Farnesyl diphosphate + Isopentenyl diphosphate <=> Geranylgeranyl diphosphate. Reaction R02061. No gene is listed for this step.

GABA biosynthesis, eukaryotes, putrescine => GABA (module M00135, partly present):
Step 1: Putrescine <=> N-Acetylputrescine. Reaction R01156. No gene is listed for this step.
Step 2: N-Acetylputrescine <=> N4-Acetylaminobutanal. N-Acetylputrescine + H2O + Oxygen <=> N4-Acetylaminobutanal + Ammonia + Hydrogen peroxide (R04025, EC 1.4.3.4). Catalysed by monoamine oxidase: Q6344_05885.
Step 3: N4-Acetylaminobutanal <=> 4-Acetamidobutanoate. N4-Acetylaminobutanal + NAD+ + H2O <=> 4-Acetamidobutanoate + NADH + H+ (R05050, EC 1.2.1.3). Catalysed by aldehyde dehydrogenase (NAD+): Q6344_07995.
Step 4: 4-Acetamidobutanoate <=> 4-Aminobutanoate. Reaction R01987. No gene is listed for this step.

Acylglycerol degradation (module M00098, partly present):
Step 1: Triacylglycerol <=> 1,2-Diacyl-sn-glycerol. Triacylglycerol + H2O <=> 1,2-Diacyl-sn-glycerol + Fatty acid (R02250, EC 3.1.1.3). Catalysed by triacylglycerol lipase: Q6344_02625.
Step 2: 1,2-Diacyl-sn-glycerol <=> 1-Acylglycerol. 1,2-Diacyl-sn-glycerol + H2O <=> 1-Acylglycerol + Fatty acid (R02687, EC 3.1.1.3). Catalysed by triacylglycerol lipase: Q6344_02625.
Step 3: 1-Acylglycerol <=> Glycerol. Reaction R01351. No gene is listed for this step.

UDP-Glc biosynthesis, Glc => UDP-Glc (module M00549, partly present):
Step 1: alpha-D-Glucose <=> alpha-D-Glucose 6-phosphate. Reaction R01786 or R02189. No gene is listed for this step.
Step 2: alpha-D-Glucose 6-phosphate <=> D-Glucose 1-phosphate. D-Glucose 1-phosphate <=> alpha-D-Glucose 6-phosphate (R00959, EC 5.4.2.2). Catalysed by phosphomannomutase / phosphoglucomutase: Q6344_03475.
Step 3: D-Glucose 1-phosphate <=> UDP-glucose. UTP + D-Glucose 1-phosphate <=> Diphosphate + UDP-glucose (R00289, EC 2.7.7.9). Catalysed by UTP--glucose-1-phosphate uridylyltransferase: Q6344_00720.

Dimethylsulfoniopropionate (DMSP) degradation, demethylation pathway, DMSP => methanethiol (module M00990, partly present):
Step 1: S,S-Dimethyl-beta-propiothetin <=> 3-(Methylthio)propanoate. Reaction R10333. No gene is listed for this step.
Step 2: 3-(Methylthio)propanoate <=> 3-(Methylthio)propanoyl-CoA. ATP + 3-(Methylthio)propanoate + CoA <=> AMP + Diphosphate + 3-(Methylthio)propanoyl-CoA (R10820, EC 6.2.1.44). Catalysed by 3-(methylthio)propionyl---CoA ligase: Q6344_01155.
Step 3: 3-(Methylthio)propanoyl-CoA <=> 3-(Methylthio)acryloyl-CoA. 3-(Methylthio)propanoyl-CoA + Acceptor <=> 3-(Methylthio)acryloyl-CoA + Reduced acceptor (R11130, EC 1.3.99.41). Catalysed by 3-(methylsulfanyl)propanoyl-CoA dehydrogenase: Q6344_00885, Q6344_07580, Q6344_07585.
Step 4: 3-(Methylthio)acryloyl-CoA <=> Methanethiol + Acetaldehyde. Reaction R10936. No gene is listed for this step.

Further reactions:
- 3-Oxopropanoate <=> 3-Hydroxypropanoate. 3-Hydroxypropanoate + NADP+ <=> 3-Oxopropanoate + NADPH + H+ (R09289, EC 1.1.1.-). Catalysed by 3-hydroxy acid dehydrogenase / malonic semialdehyde reductase: Q6344_13270.
- 3-Hydroxypropionyl-CoA <=> Propenoyl-CoA. 3-Hydroxypropionyl-CoA <=> Propenoyl-CoA + H2O (R03045, EC 4.2.1.17). Catalysed by 3-hydroxyacyl-CoA dehydrogenase / enoyl-CoA hydratase / 3-hydroxybutyryl-CoA epimerase: Q6344_08570; 3-hydroxyacyl-CoA dehydrogenase / enoyl-CoA hydratase / 3-hydroxybutyryl-CoA epimerase / enoyl-CoA isomerase: fadB.
- Propenoyl-CoA <=> Propanoyl-CoA. Propanoyl-CoA + NADP+ <=> Propenoyl-CoA + NADPH + H+ (R00919, EC 1.3.1.-). Catalysed by acrylyl-CoA reductase (NADPH): Q6344_00100.
- (3S)-Citramalyl-CoA <=> Acetyl-CoA + Pyruvate (R00237, EC 4.1.3.25). Catalysed by (S)-citramalyl-CoA lyase: Q6344_08640.
- 3-Oxo-OPC8-CoA <=> OPC6-CoA. OPC6-CoA + Acetyl-CoA <=> CoA + 3-Oxo-OPC8-CoA (R07891, EC 2.3.1.16). Catalysed by acetyl-CoA acyltransferase: fadA.
- 3-Oxo-OPC6-CoA <=> OPC4-CoA. OPC4-CoA + Acetyl-CoA <=> CoA + 3-Oxo-OPC6-CoA (R07895, EC 2.3.1.16). Catalysed by acetyl-CoA acyltransferase: fadA.
- 3-Oxo-OPC4-CoA <=> (+)-7-Isojasmonic acid CoA. (+)-7-Isojasmonic acid CoA + Acetyl-CoA <=> CoA + 3-Oxo-OPC4-CoA (R07899, EC 2.3.1.16). Catalysed by acetyl-CoA acyltransferase: fadA.
- 2-Oxoglutarate <=> L-Glutamate. L-Glutamate + NADP+ + H2O <=> 2-Oxoglutarate + Ammonia + NADPH + H+ (R00248, EC 1.4.1.13, 1.4.1.4). Catalysed by glutamate dehydrogenase (NADP+): gdhA (Q6344_11380); glutamate synthase (NADPH) large chain: gltB (Q6344_12730); glutamate synthase (NADPH) small chain: Q6344_12725.
- 5'-Methylthioadenosine <=> S-Methyl-5-thio-D-ribose 1-phosphate. 5'-Methylthioadenosine + Orthophosphate <=> Adenine + S-Methyl-5-thio-D-ribose 1-phosphate (R01402, EC 2.4.2.28). Catalysed by 5'-methylthioadenosine phosphorylase: mtnP (Q6344_09645); purine-nucleoside/S-methyl-5'-thioadenosine phosphorylase / adenosine deaminase: Q6344_05865.
- 4-Methylthio-2-oxobutanoic acid <=> L-Methionine. 4-Methylthio-2-oxobutanoic acid + L-Glutamate <=> L-Methionine + 2-Oxoglutarate (R07396, EC 2.6.1.57). Catalysed by aromatic-amino-acid transaminase: Q6344_06415.
- 5-Aminopentanoate <=> 5-Oxopentanoate. 5-Aminopentanoate + 2-Oxoglutarate <=> 5-Oxopentanoate + L-Glutamate (R02274, EC 2.6.1.48). Catalysed by 4-aminobutyrate aminotransferase / (S)-3-amino-2-methylpropionate transaminase / 5-aminovalerate transaminase: gabT.
- 5-Oxopentanoate <=> Glutarate. 5-Oxopentanoate + NAD+ + H2O <=> Glutarate + NADH + H+ (R02401, EC 1.2.1.20). Catalysed by succinate-semialdehyde dehydrogenase / glutarate-semialdehyde dehydrogenase: Q6344_08880, Q6344_08895, Q6344_10980.
- Glutaryl-CoA <=> Crotonoyl-CoA. Glutaryl-CoA + Electron-transferring flavoprotein <=> Crotonoyl-CoA + Reduced electron-transferring flavoprotein + CO2 (R02488, EC 1.3.8.6). Catalysed by glutaryl-CoA dehydrogenase: Q6344_08915.
- 2-Phosphoglycolate <=> Glycolate. 2-Phosphoglycolate + H2O <=> Glycolate + Orthophosphate (R01334, EC 3.1.3.18). Catalysed by phosphoglycolate phosphatase: Q6344_01715, Q6344_14325.
- Uridine <=> alpha-D-Ribose 1-phosphate. Uridine + Orthophosphate <=> Uracil + alpha-D-Ribose 1-phosphate (R01876, EC 2.4.2.2). Catalysed by purine/pyrimidine-nucleoside phosphorylase: Q6344_00370, Q6344_08780.
- Demethylmenaquinol <=> Menaquinol. Demethylmenaquinol + S-Adenosyl-L-methionine <=> Menaquinol + S-Adenosyl-L-homocysteine (R09736, EC 2.1.1.163). Catalysed by demethylmenaquinone methyltransferase / 2-methoxy-6-polyprenyl-1,4-benzoquinol methylase: ubiE.
- Cob(II)yrinate a,c diamide <=> Adenosyl cobyrinate a,c diamide. 2 ATP + 2 Cob(II)yrinate a,c diamide + [Reduced NADPH---hemoprotein reductase] <=> 2 Triphosphate + 2 Adenosyl cobyrinate a,c diamide + [Oxidized NADPH---hemoprotein reductase] (R12184, EC 2.5.1.17). Catalysed by cob(I)alamin adenosyltransferase: Q6344_08060.
- Dimethylbenzimidazole <=> N1-(5-Phospho-alpha-D-ribosyl)-5,6-dimethylbenzimidazole. Nicotinate D-ribonucleotide + Dimethylbenzimidazole <=> Nicotinate + N1-(5-Phospho-alpha-D-ribosyl)-5,6-dimethylbenzimidazole + H+ (R04148, EC 2.4.2.21). Catalysed by nicotinate-nucleotide--dimethylbenzimidazole phosphoribosyltransferase: cobT (Q6344_05260).
- N1-(5-Phospho-alpha-D-ribosyl)-5,6-dimethylbenzimidazole <=> alpha-Ribazole. N1-(5-Phospho-alpha-D-ribosyl)-5,6-dimethylbenzimidazole + H2O <=> alpha-Ribazole + Orthophosphate (R04594, EC 3.1.3.73). Catalysed by alpha-ribazole phosphatase: Q6344_05270.
- Adenosine-GDP-cobinamide + alpha-Ribazole <=> Cobamide coenzyme. Cobamide coenzyme + GMP <=> Adenosine-GDP-cobinamide + alpha-Ribazole (R05223, EC 2.7.8.26). Catalysed by adenosylcobinamide-GDP ribazoletransferase: cobS (Q6344_05265).
- 2-(1,2-Epoxy-1,2-dihydrophenyl)acetyl-CoA <=> 2-Oxepin-2(3H)-ylideneacetyl-CoA (R09837, EC 5.3.3.18). Catalysed by 2-(1,2-epoxy-1,2-dihydrophenyl)acetyl-CoA isomerase: Q6344_09600.
- 3-Oxo-5,6-dehydrosuberyl-CoA <=> 5-Carboxy-2-pentenoyl-CoA. 3-Oxo-5,6-dehydrosuberyl-CoA + CoA <=> 5-Carboxy-2-pentenoyl-CoA + Acetyl-CoA (R09839, EC 2.3.1.223). Catalysed by 2-(1,2-epoxy-1,2-dihydrophenyl)acetyl-CoA isomerase: Q6344_09600.
- 5-Carboxy-2-pentenoyl-CoA <=> (3S)-3-Hydroxyadipyl-CoA. 5-Carboxy-2-pentenoyl-CoA + H2O <=> (3S)-3-Hydroxyadipyl-CoA (R06942, EC 4.2.1.17). Catalysed by 3-hydroxyacyl-CoA dehydrogenase / enoyl-CoA hydratase / 3-hydroxybutyryl-CoA epimerase: Q6344_08570; 3-hydroxyacyl-CoA dehydrogenase / enoyl-CoA hydratase / 3-hydroxybutyryl-CoA epimerase / enoyl-CoA isomerase: fadB.
- (3S)-3-Hydroxyadipyl-CoA <=> 3-Oxoadipyl-CoA. (3S)-3-Hydroxyadipyl-CoA + NAD+ <=> 3-Oxoadipyl-CoA + NADH + H+ (R06941, EC 1.1.1.35). Catalysed by 3-hydroxyacyl-CoA dehydrogenase / enoyl-CoA hydratase / 3-hydroxybutyryl-CoA epimerase: Q6344_08570; 3-hydroxyacyl-CoA dehydrogenase / enoyl-CoA hydratase / 3-hydroxybutyryl-CoA epimerase / enoyl-CoA isomerase: fadB.
- 3-Oxoadipyl-CoA <=> Succinyl-CoA. Succinyl-CoA + Acetyl-CoA <=> CoA + 3-Oxoadipyl-CoA (R00829, EC 2.3.1.16). Catalysed by acetyl-CoA acyltransferase: fadA.
- Coproporphyrin III <=> Fe-coproporphyrin III. Fe-coproporphyrin III + 2 H+ <=> Coproporphyrin III + Fe2+ (R11329, EC 4.99.1.9). Catalysed by protoporphyrin/coproporphyrin ferrochelatase: hemH.
- D-Mannose 6-phosphate <=> D-Mannose 1-phosphate (R01818, EC 5.4.2.8). Catalysed by phosphomannomutase: Q6344_00735; phosphomannomutase / phosphoglucomutase: Q6344_03475.
- Oxaloacetate <=> L-Aspartate. L-Aspartate + 2-Oxoglutarate <=> Oxaloacetate + L-Glutamate (R00355, EC 2.6.1.1). Catalysed by aspartate aminotransferase: Q6344_09800.
- Pyruvate <=> L-Alanine. L-Alanine + 2-Oxoglutarate <=> Pyruvate + L-Glutamate (R00258, EC 2.6.1.2). Catalysed by alanine-synthesizing transaminase: Q6344_09925.
- N-Acetyl-L-citrulline <=> L-Citrulline. N-Acetyl-L-citrulline + H2O <=> Acetate + L-Citrulline (R09107, EC 3.5.1.16). Catalysed by acetylornithine deacetylase: argE.
- Anthraniloyl-CoA <=> 2-Methylquinolin-4-ol. Anthraniloyl-CoA + 2 Malonyl-CoA <=> 2-Methylquinolin-4-ol + 3 CO2 + 3 CoA (R12049, EC 2.3.1.-). Catalysed by acyl carrier protein: acpP (Q6344_03150).
- Indoleglycerol phosphate <=> Indole. Indoleglycerol phosphate <=> Indole + D-Glyceraldehyde 3-phosphate (R02340, EC 4.2.1.20). Catalysed by tryptophan synthase alpha chain: trpA; tryptophan synthase beta chain: trpB.
- Acetate <=> Acetyl-CoA. ATP + Acetate + CoA <=> AMP + Diphosphate + Acetyl-CoA (R00235, EC 6.2.1.1). Catalysed by acetyl-CoA synthetase: acs (Q6344_01240), Q6344_08765.
- 5,10-Methylenetetrahydrofolate <=> 5-Methyltetrahydrofolate. 5-Methyltetrahydrofolate + NAD+ <=> 5,10-Methylenetetrahydrofolate + NADH + H+ (R07168, EC 1.5.1.54). Catalysed by methylenetetrahydrofolate reductase (NADH): Q6344_07565.
- Thiamin monophosphate <=> Thiamine. Thiamin monophosphate + H2O <=> Thiamine + Orthophosphate (R02135, EC 3.1.3.100). Catalysed by ribosome biogenesis GTPase / thiamine phosphate phosphatase: rsgA (Q6344_10085).
- 2-trans,6-trans-Farnesal <=> Farnesoic acid. 2-trans,6-trans-Farnesal + NAD+ + H2O <=> Farnesoic acid + NADH + H+ (R08146, EC 1.2.1.3). Catalysed by aldehyde dehydrogenase (NAD+): Q6344_07995.
- L-Threonine <=> 2-Oxobutanoate. L-Threonine <=> 2-Oxobutanoate + Ammonia (R00996, EC 4.3.1.19). Catalysed by threonine dehydratase: ilvA (Q6344_07650).
- 7,8-Dihydroneopterin 3'-triphosphate <=> 6-Pyruvoyltetrahydropterin. 7,8-Dihydroneopterin 3'-triphosphate <=> 6-Pyruvoyltetrahydropterin + Triphosphate (R04286, EC 4.2.3.12). Catalysed by 6-pyruvoyltetrahydropterin/6-carboxytetrahydropterin synthase: Q6344_07820.
- L-Serine <=> O-Acetyl-L-serine. L-Serine + Acetyl-CoA <=> O-Acetyl-L-serine + CoA (R00586, EC 2.3.1.30). Catalysed by serine O-acetyltransferase: cysE (Q6344_06320).
- Ammonia <=> L-Glutamine. ATP + L-Glutamate + Ammonia <=> ADP + Orthophosphate + L-Glutamine (R00253, EC 6.3.1.2). Catalysed by glutamine synthetase: glnA (Q6344_07520), Q6344_08855.
- (2R)-3-Sulfolactate <=> 3-Sulfopyruvate. (2R)-3-Sulfolactate + NAD+ <=> 3-Sulfopyruvate + NADH + H+ (R07136, EC 1.1.1.37). Catalysed by malate dehydrogenase: Q6344_12060.
- 3-Oxopropanoate <=> Acetyl-CoA. 3-Oxopropanoate + CoA + NAD+ <=> Acetyl-CoA + CO2 + NADH + H+ (R00705, EC 1.2.1.18, 1.2.1.27). Catalysed by malonate-semialdehyde dehydrogenase (acetylating) / methylmalonate-semialdehyde dehydrogenase: Q6344_07940.
- 3-Oxopropanoate <=> Acetyl-CoA. 3-Oxopropanoate + CoA + NADP+ <=> Acetyl-CoA + CO2 + NADPH + H+ (R00706, EC 1.2.1.18). Catalysed by malonate-semialdehyde dehydrogenase (acetylating) / methylmalonate-semialdehyde dehydrogenase: Q6344_07940.
- 5-Carboxymethyl-2-hydroxymuconate <=> 5-Carboxy-2-oxohept-3-enedioate (R04379, EC 5.3.3.10). Catalysed by 5-carboxymethyl-2-hydroxymuconate isomerase: Q6344_00875.
- Acetoacetate <=> (R)-3-Hydroxybutanoate. (R)-3-Hydroxybutanoate + NAD+ <=> Acetoacetate + NADH + H+ (R01361, EC 1.1.1.30). Catalysed by 3-hydroxybutyrate dehydrogenase: Q6344_04950.
- 1-Dephospho-KDO2-lipid A <=> 1-PEtN-KDO2-lipid A. Phosphatidylethanolamine + 1-Dephospho-KDO2-lipid A <=> Diacylglycerol + 1-PEtN-KDO2-lipid A (R12202, EC 2.7.8.43). Catalysed by lipid A ethanolaminephosphotransferase: Q6344_10740.
- Uracil <=> (Z)-3-Ureidoacrylate peracid. Uracil + Reduced FMN + Oxygen <=> (Z)-3-Ureidoacrylate peracid + FMN (R09936, EC 1.14.99.46). Catalysed by flavin reductase: Q6344_13960.
- L-Serine <=> Pyruvate. L-Serine <=> Pyruvate + Ammonia (R00220, EC 4.3.1.17, 4.3.1.19). Catalysed by L-serine dehydratase: Q6344_06235; threonine dehydratase: ilvA.
- 3-Aminopropanal <=> beta-Alanine. 3-Aminopropanal + NAD+ + H2O <=> beta-Alanine + NADH + H+ (R00904, EC 1.2.1.3). Catalysed by aldehyde dehydrogenase (NAD+): Q6344_07995.
- 8-Amino-7-(carboxyamino)nonanoate <=> Dethiobiotin. 8-Amino-7-(carboxyamino)nonanoate + ATP <=> Dethiobiotin + ADP + Orthophosphate (R12934, EC 6.3.3.3). Catalysed by dethiobiotin synthetase: bioD.
- 1D-myo-Inositol 3-phosphate <=> myo-Inositol. 1D-myo-Inositol 3-phosphate + H2O <=> myo-Inositol + Orthophosphate (R01187, EC 3.1.3.25). Catalysed by myo-inositol-1(or 4)-monophosphatase: Q6344_01505.
- gamma-L-Glutamylputrescine <=> gamma-Glutamyl-gamma-aminobutyraldehyde. gamma-L-Glutamylputrescine + H2O + Oxygen <=> gamma-Glutamyl-gamma-aminobutyraldehyde + Ammonia + Hydrogen peroxide (R07415, EC 1.4.3.-). Catalysed by gamma-glutamylputrescine oxidase: Q6344_08860.
- (S)-Malate <=> Pyruvate + CO2. (S)-Malate + NADP+ <=> Pyruvate + CO2 + NADPH + H+ (R00216, EC 1.1.1.40). Catalysed by malate dehydrogenase (oxaloacetate-decarboxylating)(NADP+): Q6344_08085.
- Sulfate <=> Adenylyl sulfate. ATP + Sulfate <=> Diphosphate + Adenylyl sulfate (R00529, EC 2.7.7.4). Catalysed by sulfate adenylyltransferase: sat (Q6344_07230).
- 3'-Phosphoadenylyl sulfate <=> Sulfite. Thioredoxin + 3'-Phosphoadenylyl sulfate <=> Thioredoxin disulfide + Sulfite + Adenosine 3',5'-bisphosphate (R02021, EC 1.8.4.8). Catalysed by phosphoadenosine phosphosulfate reductase: Q6344_07245.
- Sulfite <=> Hydrogen sulfide. Hydrogen sulfide + 3 NADP+ + 3 H2O <=> Sulfite + 3 NADPH + 3 H+ (R00858, EC 1.8.1.2). Catalysed by sulfite reductase (NADPH) hemoprotein beta-component: Q6344_07235.
- UDP-alpha-D-galactose <=> UDP-glucose. UDP-glucose <=> UDP-alpha-D-galactose (R00291, EC 5.1.3.2). Catalysed by UDP-glucose 4-epimerase: galE (Q6344_00680).
- 2-Oxo-2,3-dihydrofuran-5-acetate <=> 3-Oxoadipate. 2-Oxo-2,3-dihydrofuran-5-acetate + H2O <=> 3-Oxoadipate (R02991, EC 3.1.1.24). Catalysed by 3-oxoadipate enol-lactonase: Q6344_09595.
- sn-Glycerol 3-phosphate <=> 1-Acyl-sn-glycerol 3-phosphate. sn-Glycerol 3-phosphate + Acyl-CoA <=> 1-Acyl-sn-glycerol 3-phosphate + CoA (R00851, EC 2.3.1.15). Catalysed by glycerol-3-phosphate O-acyltransferase: plsB (Q6344_00865).
- 1,2-Diacyl-sn-glycerol <=> Triacylglycerol. Triacylglycerol + CoA <=> 1,2-Diacyl-sn-glycerol + Acyl-CoA (R02251, EC 2.3.1.20). Catalysed by wax synthase / diacylglycerol O-acyltransferase: Q6344_01510.
- 2,5-Dioxopentanoate <=> 2-Oxoglutarate. 2,5-Dioxopentanoate + NADP+ + H2O <=> 2-Oxoglutarate + NADPH + H+ (R00264, EC 1.2.1.3). Catalysed by aldehyde dehydrogenase (NAD+): Q6344_07995.
- (S)-1-Pyrroline-5-carboxylate <=> L-Proline. L-Proline + NAD+ <=> (S)-1-Pyrroline-5-carboxylate + NADH + H+ (R01248, EC 1.5.1.2). Catalysed by pyrroline-5-carboxylate reductase: proC.
- L-Ornithine <=> D-Ornithine (R00672, EC 5.1.1.10). Catalysed by amino-acid racemase: Q6344_00155.
- L-Arogenate <=> L-Phenylalanine. L-Arogenate <=> L-Phenylalanine + H2O + CO2 (R00691, EC 4.2.1.51). Catalysed by chorismate mutase / prephenate dehydratase: pheA.
- L-Ornithine <=> Putrescine. L-Ornithine <=> Putrescine + CO2 (R00670, EC 4.1.1.17). Catalysed by ornithine decarboxylase: Q6344_00225.
- Nitrite <=> Ammonia. Ammonia + 3 NADP+ + 2 H2O <=> Nitrite + 3 NADPH + 3 H+ (R00789, EC 1.7.1.4). Catalysed by nitrite reductase [NAD(P)H] large subunit: Q6344_06465.
- D-Glucose 1-phosphate <=> D-Glucose 6-phosphate (R08639, EC 5.4.2.2). Catalysed by phosphomannomutase / phosphoglucomutase: Q6344_03475.
- Thiosulfate <=> Tetrathionate. 2 Thiosulfate + 2 Ferricytochrome c <=> Tetrathionate + 2 Ferrocytochrome c (R00029, EC 1.8.2.2). Catalysed by thiosulfate dehydrogenase: Q6344_04890, Q6344_13095.
- Hexadecanoic acid <=> Palmitoyl-CoA. ATP + Hexadecanoic acid + CoA <=> AMP + Palmitoyl-CoA + Diphosphate (R01280, EC 6.2.1.3). Catalysed by long-chain-fatty-acid---CoA ligase: Q6344_01025, Q6344_06195, Q6344_06200, Q6344_08560, Q6344_12670, Q6344_12675.
- Ubiquinone + NADH + H+ => Ubiquinol + NAD+. Ubiquinone + NADH + H+ + 4 H+ <=> Ubiquinol + NAD+ + 4 H+ (R11945, EC 7.1.1.2). Catalysed by NADH-quinone oxidoreductase subunit A: ndhC (Q6344_03495); NADH-quinone oxidoreductase subunit B: Q6344_03500; NADH-quinone oxidoreductase subunit E: nuoE (Q6344_03510); NADH-quinone oxidoreductase subunit F: nuoF (Q6344_03515); NADH-quinone oxidoreductase subunit G: nuoG (Q6344_03520); NADH-quinone oxidoreductase subunit H: nuoH (Q6344_03525); NADH-quinone oxidoreductase subunit I: nuoI (Q6344_03530); NADH-quinone oxidoreductase subunit J: nuoJ (Q6344_03535); NADH-quinone oxidoreductase subunit K: nuoK (Q6344_03540); NADH-quinone oxidoreductase subunit L: nuoL (Q6344_03545); NADH-quinone oxidoreductase subunit M: nuoM (Q6344_03550); NADH-quinone oxidoreductase subunit N: nuoN (Q6344_03555); NADH-quinone oxidoreductase subunit C/D: nuoC (Q6344_03505).
- D-Ribose 5-phosphate <=> 5-Phospho-alpha-D-ribose 1-diphosphate. ATP + D-Ribose 5-phosphate <=> AMP + 5-Phospho-alpha-D-ribose 1-diphosphate (R01049, EC 2.7.6.1). Catalysed by ribose-phosphate pyrophosphokinase: Q6344_01105.
- 2-Oxoadipate <=> Glutaryl-CoA. 2-Oxoadipate + CoA + NAD+ <=> Glutaryl-CoA + CO2 + NADH + H+ (R01933, EC 1.2.1.-). Catalysed by dihydrolipoyl dehydrogenase: lpdA, Q6344_09515; 2-oxoglutarate dehydrogenase E2 component (dihydrolipoamide succinyltransferase): odhB.
- Malonyl-[acyl-carrier protein] + Hexadecanoyl-[acp] <=> 3-Oxostearoyl-[acp]. Hexadecanoyl-[acp] + Malonyl-[acyl-carrier protein] <=> 3-Oxostearoyl-[acp] + Acyl-carrier protein + CO2 (R07762, EC 2.3.1.179, 2.3.1.41). Catalysed by 3-oxoacyl-[acyl-carrier-protein] synthase I: Q6344_12855; 3-oxoacyl-[acyl-carrier-protein] synthase II: fabF.
- 3-Oxostearoyl-[acp] <=> (3R)-3-Hydroxyoctadecanoyl-[acyl-carrier protein]. 3-Oxostearoyl-[acp] + NADPH + H+ <=> (3R)-3-Hydroxyoctadecanoyl-[acyl-carrier protein] + NADP+ (R07763, EC 1.1.1.100). Catalysed by 3-oxoacyl-[acyl-carrier protein] reductase: fabG, Q6344_05490.
- (3R)-3-Hydroxyoctadecanoyl-[acyl-carrier protein] <=> (2E)-Octadecenoyl-[acp]. (3R)-3-Hydroxyoctadecanoyl-[acyl-carrier protein] <=> (2E)-Octadecenoyl-[acp] + H2O (R07764, EC 2.3.1.-, 4.2.1.-). Catalysed by 3-hydroxyacyl-[acyl-carrier-protein] dehydratase: fabZ.
- (2E)-Octadecenoyl-[acp] <=> Octadecanoyl-[acyl-carrier protein]. (2E)-Octadecenoyl-[acp] + NADH + H+ <=> Octadecanoyl-[acyl-carrier protein] + NAD+ (R07765, EC 1.3.1.9). Catalysed by enoyl-[acyl-carrier protein] reductase I: Q6344_07440.
- Octanoic acid <=> [Lipoyl-carrier protein E2]-N6-octanoyl-L-lysine. ATP + Octanoic acid + Lipoyl-carrier protein E2 <=> [Lipoyl-carrier protein E2]-N6-octanoyl-L-lysine + AMP + Diphosphate (R12429, EC 6.3.1.20). Catalysed by lipoate---protein ligase: Q6344_01190.
- Retinol <=> Retinal. Retinol + NAD+ <=> Retinal + NADH + H+ (R02124, EC 1.1.1.1). Catalysed by S-(hydroxymethyl)glutathione dehydrogenase / alcohol dehydrogenase: Q6344_11460; alcohol dehydrogenase, propanol-preferring: adhP (Q6344_10880).
- Pantetheine 4'-phosphate <=> Dephospho-CoA. Dephospho-CoA + H2O <=> Pantetheine 4'-phosphate + AMP (R03036, EC 3.6.1.9). Catalysed by nucleoside triphosphate diphosphatase: mazG (Q6344_00740).
- Acetoacetyl-CoA <=> Acetoacetate. Succinyl-CoA + Acetoacetate <=> Succinate + Acetoacetyl-CoA (R00410, EC 2.8.3.5). Catalysed by 3-oxoacid CoA-transferase subunit A: Q6344_04940; 3-oxoacid CoA-transferase subunit B: Q6344_04945.
- (S)-3-Hydroxybutanoyl-CoA <=> (R)-3-Hydroxybutanoyl-CoA (R03276, EC 5.1.2.3). Catalysed by 3-hydroxyacyl-CoA dehydrogenase / enoyl-CoA hydratase / 3-hydroxybutyryl-CoA epimerase: Q6344_08570; 3-hydroxyacyl-CoA dehydrogenase / enoyl-CoA hydratase / 3-hydroxybutyryl-CoA epimerase / enoyl-CoA isomerase: fadB.
- 3-Oxopropanoate <=> beta-Alanine. beta-Alanine + 2-Oxoglutarate <=> 3-Oxopropanoate + L-Glutamate (R00908, EC 2.6.1.19). Catalysed by 4-aminobutyrate aminotransferase / (S)-3-amino-2-methylpropionate transaminase / 5-aminovalerate transaminase: gabT.
- Propanoyl-CoA <=> Propanoyl phosphate. Propanoyl-CoA + Orthophosphate <=> Propanoyl phosphate + CoA (R00921, EC 2.3.1.8). Catalysed by phosphate acetyltransferase: pta.
- Propanoyl-CoA <=> 2-Methylacetoacetyl-CoA. Propanoyl-CoA + Acetyl-CoA <=> CoA + 2-Methylacetoacetyl-CoA (R00927, EC 2.3.1.16). Catalysed by acetyl-CoA acyltransferase: fadA.
- L-Glutamate <=> L-Glutamine. L-Glutamine + H2O <=> L-Glutamate + Ammonia (R00256, EC 6.3.5.5). Catalysed by carbamoyl-phosphate synthase large subunit: carB; carbamoyl-phosphate synthase small subunit: carA.
- L-Glutamate <=> D-Glutamate (R00260, EC 5.1.1.3). Catalysed by glutamate racemase: murI (Q6344_13175).
- 2-Oxoglutarate <=> L-Glutamate. 2 L-Glutamate + NADP+ <=> L-Glutamine + 2-Oxoglutarate + NADPH + H+ (R00114, EC 1.4.1.13). Catalysed by glutamate synthase (NADPH) large chain: gltB; glutamate synthase (NADPH) small chain: Q6344_12725.
- L-Glutamate <=> (S)-1-Pyrroline-5-carboxylate. (S)-1-Pyrroline-5-carboxylate + NAD+ + 2 H2O <=> L-Glutamate + NADH + H+ (R00707, EC 1.2.1.88). Catalysed by RHH-type transcriptional regulator, proline utilization regulon repressor / proline dehydrogenase / delta 1-pyrroline-5-carboxylate dehydrogenase: putA.
- 2-Oxoglutarate <=> L-Glutamate. L-Glutamate + NAD+ + H2O <=> 2-Oxoglutarate + Ammonia + NADH + H+ (R00243, EC 1.4.1.2). Catalysed by glutamate dehydrogenase: Q6344_07280.
- (4R)-4-Hydroxy-2-oxoglutarate <=> L-erythro-4-Hydroxyglutamate. L-erythro-4-Hydroxyglutamate + 2-Oxoglutarate <=> (4R)-4-Hydroxy-2-oxoglutarate + L-Glutamate (R05052, EC 2.6.1.1). Catalysed by aspartate aminotransferase: Q6344_09800.
- L-erythro-4-Hydroxyglutamate <=> L-1-Pyrroline-3-hydroxy-5-carboxylate. L-1-Pyrroline-3-hydroxy-5-carboxylate + NAD+ + 2 H2O <=> L-erythro-4-Hydroxyglutamate + NADH + H+ (R04444, EC 1.2.1.88). Catalysed by RHH-type transcriptional regulator, proline utilization regulon repressor / proline dehydrogenase / delta 1-pyrroline-5-carboxylate dehydrogenase: putA.
- L-erythro-4-Hydroxyglutamate <=> L-1-Pyrroline-3-hydroxy-5-carboxylate. L-1-Pyrroline-3-hydroxy-5-carboxylate + NADP+ + 2 H2O <=> L-erythro-4-Hydroxyglutamate + NADPH + H+ (R04445, EC 1.2.1.88). Catalysed by RHH-type transcriptional regulator, proline utilization regulon repressor / proline dehydrogenase / delta 1-pyrroline-5-carboxylate dehydrogenase: putA.
- L-erythro-4-Hydroxyglutamate <=> L-4-Hydroxyglutamate semialdehyde. L-erythro-4-Hydroxyglutamate + NADH + H+ <=> L-4-Hydroxyglutamate semialdehyde + NAD+ + H2O (R05051, EC 1.2.1.88). Catalysed by RHH-type transcriptional regulator, proline utilization regulon repressor / proline dehydrogenase / delta 1-pyrroline-5-carboxylate dehydrogenase: putA.
- Glycine <=> L-2-Amino-3-oxobutanoic acid. Acetyl-CoA + Glycine <=> CoA + L-2-Amino-3-oxobutanoic acid (R00371, EC 2.3.1.29). Catalysed by glycine C-acetyltransferase: kbl (Q6344_01310).
- L-Threonine <=> L-2-Amino-3-oxobutanoic acid. L-Threonine + NAD+ <=> L-2-Amino-3-oxobutanoic acid + NADH + H+ (R01465, EC 1.1.1.103). Catalysed by threonine 3-dehydrogenase: tdh (Q6344_01305).
- Pyruvate <=> (S)-Lactate. (S)-Lactate + 2 Ferricytochrome c <=> Pyruvate + 2 Ferrocytochrome c + 2 H+ (R00196, EC 1.1.2.3). Catalysed by L-lactate dehydrogenase (cytochrome): lldD (Q6344_07105), Q6344_11140.
- Acetate <=> Acetyl adenylate. ATP + Acetate <=> Diphosphate + Acetyl adenylate (R00316, EC 6.2.1.1). Catalysed by acetyl-CoA synthetase: acs, Q6344_08765.
- Acetyl adenylate <=> Acetyl-CoA. Acetyl adenylate + CoA <=> AMP + Acetyl-CoA (R00236, EC 6.2.1.1). Catalysed by acetyl-CoA synthetase: acs, Q6344_08765.
- Acetaldehyde <=> Acetate. Acetaldehyde + NAD+ + H2O <=> Acetate + NADH + H+ (R00710, EC 1.2.1.3). Catalysed by aldehyde dehydrogenase (NAD+): Q6344_07995; alcohol / (R,R)-butanediol / aldehyde dehydrogenase: Q6344_13530.
- Acetaldehyde <=> Acetate. Acetaldehyde + NADP+ + H2O <=> Acetate + NADPH + H+ (R00711, EC 1.2.1.-). Catalysed by aldehyde dehydrogenase: Q6344_10875.
- Pyruvate <=> (R)-Lactate. (R)-Lactate + 2 Ferricytochrome c <=> Pyruvate + 2 Ferrocytochrome c + 2 H+ (R00197, EC 1.1.2.4). Catalysed by D-lactate dehydrogenase (cytochrome): Q6344_09960.
- Pyruvate <=> Acetyl-CoA. Pyruvate + CoA + NAD+ <=> Acetyl-CoA + CO2 + NADH + H+ (R00209, EC 1.2.1.104). Catalysed by pyruvate dehydrogenase E1 component: aceE (Q6344_05390); dihydrolipoyl dehydrogenase: lpdA, Q6344_09515; pyruvate dehydrogenase E2 component (dihydrolipoyllysine-residue acetyltransferase): Q6344_05395.
- Pyruvate <=> (R)-Lactate. (R)-Lactate + NAD+ <=> Pyruvate + NADH + H+ (R00704, EC 1.1.1.28). Catalysed by D-lactate dehydrogenase (quinone): dld (Q6344_07100), dld (Q6344_08295).
- Pyruvate <=> L-Cysteine. L-Cysteine + H2O <=> Hydrogen sulfide + Pyruvate + Ammonia (R00782, EC 4.4.1.13). Catalysed by cysteine-S-conjugate beta-lyase: Q6344_00050.
- L-Cystine <=> Thiocysteine. L-Cystine + H2O <=> Pyruvate + Ammonia + Thiocysteine (R02408, EC 4.4.1.13). Catalysed by cysteine-S-conjugate beta-lyase: Q6344_00050.
- L-Cysteate <=> 3-Sulfopyruvate. L-Cysteate + 2-Oxoglutarate <=> 3-Sulfopyruvate + L-Glutamate (R02433, EC 2.6.1.1). Catalysed by aspartate aminotransferase: Q6344_09800.
- L-Cysteate <=> Pyruvate. L-Cysteate + H2O <=> Pyruvate + HSO3- + Ammonia (R07634, EC 4.4.1.25). Catalysed by L-cysteate sulfo-lyase: Q6344_03910.
- D-Alanine <=> D-Alanyl-D-alanine. ATP + 2 D-Alanine <=> ADP + Orthophosphate + D-Alanyl-D-alanine (R01150, EC 6.3.2.4). Catalysed by D-alanine-D-alanine ligase: Q6344_11990.
- L-Cysteine <=> D-Cysteine (R00903, EC 5.1.1.10). Catalysed by amino-acid racemase: Q6344_00155.
- 3-Sulfinylpyruvate <=> 3-Sulfino-L-alanine. 3-Sulfino-L-alanine + 2-Oxoglutarate <=> 3-Sulfinylpyruvate + L-Glutamate (R02619, EC 2.6.1.1). Catalysed by aspartate aminotransferase: Q6344_09800.
- L-Cysteine + [Enzyme]-cysteine <=> [Enzyme]-S-sulfanylcysteine. [Enzyme]-cysteine + L-Cysteine <=> [Enzyme]-S-sulfanylcysteine + L-Alanine (R07460, EC 2.8.1.7). Catalysed by cysteine desulfurase: Q6344_04330.
- Pyruvate <=> (R)-Lactate. (R)-Lactate + Quinone <=> Pyruvate + Hydroquinone (R11591, EC 1.1.5.12). Catalysed by D-lactate dehydrogenase (quinone): dld.
- Mercaptopyruvate <=> L-Cysteine. L-Cysteine + 2-Oxoglutarate <=> Mercaptopyruvate + Glutamate (R00896, EC 2.6.1.1). Catalysed by aspartate aminotransferase: Q6344_09800.
- Methylglyoxal <=> Hydroxyacetone. Methylglyoxal + NADPH + H+ <=> Hydroxyacetone + NADP+ (R02528, EC 1.1.1.-). Catalysed by NADP-dependent alcohol dehydrogenase: Q6344_08005.
- Oxaloacetate <=> L-Aspartate. L-Aspartate + H2O + Oxygen <=> Oxaloacetate + Ammonia + Hydrogen peroxide (R00357, EC 1.4.3.16). Catalysed by L-aspartate oxidase: nadB.
- Glyoxylate <=> Glycolate. Glycolate + NAD+ <=> Glyoxylate + NADH + H+ (R00717, EC 1.1.1.29). Catalysed by glycerate dehydrogenase: Q6344_13415.
- 2-Oxoglutarate <=> Succinyl-CoA. 2-Oxoglutarate + CoA + NAD+ <=> Succinyl-CoA + CO2 + NADH + H+ (R08549, EC 1.2.1.105). Catalysed by 2-oxoglutarate dehydrogenase E1 component: Q6344_00655; dihydrolipoyl dehydrogenase: lpdA, Q6344_09515; 2-oxoglutarate dehydrogenase E2 component (dihydrolipoamide succinyltransferase): odhB.
- L-Glutamine <=> D-Glutamine (R00579, EC 5.1.1.10). Catalysed by amino-acid racemase: Q6344_00155.
